A KEGG organism pathway
Organism: Candidatus Liberibacter asiaticus gxpsy (Prokaryotes > Bacteria > Alphaproteobacteria > Liberibacter)
Derived from the reference map by orthology, which does not show that the pathway is active here.

Reactions
Thiamine => Thiamin diphosphate. ATP + Thiamine <=> AMP + Thiamin diphosphate (R00619, EC 2.7.6.2). Catalysed by thiamine pyrophosphokinase: WSI_04950.
Thiamin diphosphate => Thiamin triphosphate. Thiamin diphosphate + ADP <=> Thiamin triphosphate + AMP (R11319, EC 2.7.4.3). Catalysed by adenylate kinase: WSI_00540.
[Enzyme]-cysteine + L-Cysteine => [Enzyme]-S-sulfanylcysteine. [Enzyme]-cysteine + L-Cysteine <=> [Enzyme]-S-sulfanylcysteine + L-Alanine (R07460, EC 2.8.1.7). Catalysed by cysteine desulfurase: WSI_04795.

The pathway described above: Thiamine metabolism - Candidatus Liberibacter asiaticus gxpsy
KEGG pathway laa00730
Class: Metabolism > Metabolism of cofactors and vitamins
